filtered-Reactions.tbl (DriesClose/Validation-PaRMMoSaHN): bile acids deconjugation
Organism: an organism or community that the file does not name
4 reactions and 1 gene.

1. Glycochenodeoxycholate amidohydrolase, EC 3.5.1.24
   H2O + Glycochenodeoxycholate → Glycine + Chenodiol  (extracellular space)
   Genes: EABAIN_10035

2. Glycodeoxycholate amidohydrolase, EC 3.5.1.24
   H2O + Glycodeoxycholate ⇌ Glycine + Deoxycholate  (cytosol)
   Genes: EABAIN_10035

3. Taurodeoxycholate amidohydrolase, EC 3.5.1.24
   H2O + Taurodeoxycholate ⇌ Taurine + Deoxycholate  (cytosol)
   Genes: EABAIN_10035

4. Glycocholate amidohydrolase, EC 3.5.1.24
   H2O + Glycocholate → Glycine + Cholate  (extracellular space)
   Genes: EABAIN_10035